Rectum.out.p_ctg.gfa.seq.fa.len.circular.fa.058 (ParkinsonLab/ChickenGIT_modeling): adenosine ribonucleotides de novo biosynthesis
Organism: an organism or community that the file does not name
3 reactions and 2 genes.

reaction | equation | compartment | EC | gene rule | PMID
rxn00097_c0: ATP:AMP phosphotransferase | H+ + ATP + AMP ⇌ 2 ADP | cytosol | 2.7.4.3 | Rectum_out_p_ctg_gfa_seq_fa_len_circular_268018_268671 | -
rxn00838_c0: IMP:L-aspartate ligase (GDP-forming) | GTP + L-Aspartate + IMP → Phosphate + 2 H+ + GDP + Adenylosuccinate | cytosol | 6.3.4.4 | Rectum_out_p_ctg_gfa_seq_fa_len_circular_777586_776348 | -
rxn01127_c0: ATP:dAMP phosphotransferase | H+ + ATP + dAMP ⇌ ADP + dADP | cytosol | 2.7.4.3 | Rectum_out_p_ctg_gfa_seq_fa_len_circular_268018_268671 | -